One subsystem of AGORA2 Bordetella hinzii OH87 BAL007II, a genome-scale metabolic model of Bordetella hinzii OH87 BAL007II, version 2.01: 9 reactions and 9 genes.

1. D-Fructose 1-Phosphate D-Glyceraldehyde-3-Phosphate-Lyase, EC 4.1.2.13
   D-Fructose 1-phosphate <-> Dihydroxyacetone phosphate + D-Glyceraldehyde  (cytosol)
   Genes: g.240068.CDS.1635

2. L-fuculose 1-phosphate aldolase, EC 4.1.2.17
   L-Fuculose 1-phosphate <-> Dihydroxyacetone phosphate + (S)-lactaldehyde  (cytosol)
   Genes: g.240068.CDS.4164

3. Rhamnulose-1-phosphate aldolase, EC 4.1.2.19
   L-Rhamnulose 1-phosphate <-> Dihydroxyacetone phosphate + (S)-lactaldehyde  (cytosol)
   Genes: g.240068.CDS.3351

4. Triokinase, EC 2.7.1.28
   ATP + D-Glyceraldehyde -> ADP + Glyceraldehyde 3-phosphate + H+  (cytosol)
   Genes: g.240068.CDS.3248

5. Mannose-1-Phosphate Guanylyltransferase (GDP), EC 2.7.7.22
   GDP + H+ + D-Mannose 1-phosphate -> GDP-alpha-D-mannose(2-) + phosphate  (cytosol)
   Genes: g.240068.CDS.1198 or g.240068.CDS.1198

6. Mannose-6-Phosphate Isomerase, EC 5.3.1.8
   D-Mannose 6-phosphate <-> D-Fructose 6-phosphate  (cytosol)
   Genes: g.240068.CDS.21

7. D-Fructose-6-phosphate D-erythrose-4-phosphate-lyase, EC 4.1.2.22
   D-Fructose 6-phosphate + phosphate -> Acetyl phosphate + D-Erythrose 4-phosphate + H2O  (cytosol)
   Genes: g.240068.CDS.3351

8. sorbitol-6-phosphate dehydrogenase, EC 1.1.1.140
   NAD+ + D-Sorbitol 6-phosphate <-> D-Fructose 6-phosphate + H+ + NADH  (cytosol)
   Genes: g.240068.CDS.281 or g.240068.CDS.281

9. xylose isomerase, EC 5.3.1.5
   D-glucose <-> D-Fructose  (cytosol)
   Genes: g.240068.CDS.1872 or g.240068.CDS.831

Subsystem: Fructose and mannose metabolism